A KEGG organism pathway
Organism: Bacillus sp. A260 (Prokaryotes > Bacteria > Bacilli > Bacillus)
Derived from the reference map by orthology, which does not show that the pathway is active here.
Only part of this genome's gene assignments is listed here.

[Genes]
- ligA (GD442_01765): DNA ligase (NAD+) [K01972; EC 6.5.1.2]
- dnaE (GD442_22595): DNA polymerase III subunit alpha [K02337; EC 2.7.7.7]
- dnaN (GD442_00010): DNA polymerase III subunit beta [K02338; EC 2.7.7.7]
- dnaN (GD442_12585): DNA polymerase III subunit beta [K02338; EC 2.7.7.7]
- holB (GD442_00190): DNA polymerase III subunit delta' [K02341; EC 2.7.7.7]
- dnaX (GD442_00125): DNA polymerase III subunit gamma/tau [K02343; EC 2.7.7.7]
- mutS (GD442_17860): DNA mismatch repair protein MutS [K03555]
- mutL (GD442_17855): DNA mismatch repair protein MutL [K03572]
- xseA (GD442_20185): exodeoxyribonuclease VII large subunit [K03601; EC 3.1.11.6]
- xseB (GD442_20180): exodeoxyribonuclease VII small subunit [K03602; EC 3.1.11.6]
- GD442_06050: AAA family ATPase [K03657; EC 5.6.2.4]
- recJ (GD442_21625): single-stranded-DNA-specific exonuclease [K07462; EC 3.1.-.-]

This pathway is Mismatch repair - Bacillus sp. A260.
KEGG pathway baaz03430
Class: Genetic Information Processing > Replication and repair
